Rectum.out.p_ctg.gfa.seq.fa.len.circular.fa.090 (ParkinsonLab/ChickenGIT_modeling): odd iso-branched-chain fatty acid biosynthesis
Organism: an organism or community that the file does not name
53 reactions and 7 genes.

1. Dodecanoyl-[acyl-carrier protein]:malonyl-CoA C-acyltransferase(decarboxylating, oxoacyl- and enoyl-reducing), EC 2.3.1.85, 2.3.1.86
   H+ + NADH + (2E)-Dodecenoyl-[acp] => NAD + Dodecanoyl-ACP  (cytosol)
   Genes: Rectum_out_p_ctg_gfa_seq_fa_len_circular_410467_408845 or Rectum_out_p_ctg_gfa_seq_fa_len_circular_602742_603404 or Rectum_out_p_ctg_gfa_seq_fa_len_circular_609470_610234

2. dodecanoyl-[acyl-carrier-protein]:malonyl-[acyl-carrier-protein] C-acyltransferase (decarboxylating), EC 2.3.1.179, 2.3.1.41
   H+ + Dodecanoyl-ACP + Malonyl-acyl-carrierprotein- => CO2 + 3-oxotetradecanoyl-acp + ACP  (cytosol)
   Genes: Rectum_out_p_ctg_gfa_seq_fa_len_circular_410467_408845 or Rectum_out_p_ctg_gfa_seq_fa_len_circular_600766_601677 or Rectum_out_p_ctg_gfa_seq_fa_len_circular_602742_603404 or Rectum_out_p_ctg_gfa_seq_fa_len_circular_603468_604691

3. Dodecanoyl-[acyl-carrier-protein] hydrolase, EC 3.1.2.21
   H2O + Dodecanoyl-ACP => H+ + ACP + ddca  (cytosol)
   Genes: Rectum_out_p_ctg_gfa_seq_fa_len_circular_1052363_1050177

4. (3R)-3-Hydroxybutanoyl-[acyl-carrier-protein] hydro-lyase, EC 4.2.1.59, 4.2.1.58, 4.2.1.60, 4.2.1.61
   (R)-3-Hydroxybutanoyl-[acyl-carrier protein] => H2O + But-2-enoyl-[acyl-carrier protein]  (cytosol)

5. Butyryl-[acyl-carrier protein]:malonyl-CoA C-acyltransferase(decarboxylating, oxoacyl- and enoyl-reducing), EC 2.3.1.85, 2.3.1.86
   H+ + NADH + But-2-enoyl-[acyl-carrier protein] => NAD + Butyryl-ACP  (cytosol)
   Genes: Rectum_out_p_ctg_gfa_seq_fa_len_circular_410467_408845 or Rectum_out_p_ctg_gfa_seq_fa_len_circular_602742_603404 or Rectum_out_p_ctg_gfa_seq_fa_len_circular_609470_610234

6. butyryl-[acyl-carrier protein]:malonyl-[acyl-carrier-protein] C-acyltransferase (decarboxylating), EC 2.3.1.179, 2.3.1.41
   H+ + Butyryl-ACP + Malonyl-acyl-carrierprotein- => CO2 + 3-Oxohexanoyl-[acp] + ACP  (cytosol)
   Genes: Rectum_out_p_ctg_gfa_seq_fa_len_circular_410467_408845 or Rectum_out_p_ctg_gfa_seq_fa_len_circular_600766_601677 or Rectum_out_p_ctg_gfa_seq_fa_len_circular_602742_603404 or Rectum_out_p_ctg_gfa_seq_fa_len_circular_603468_604691

7. Butyryl-[acyl-carrier protein]:malonyl-CoA C-acyltransferase(decarboxylating, oxoacyl- and enoyl-reducing and thioester-hydrolysing), EC 1.3.1.39, 1.3.1.10
   H+ + NADPH + But-2-enoyl-[acyl-carrier protein] => NADP + Butyryl-ACP  (cytosol)
   Genes: Rectum_out_p_ctg_gfa_seq_fa_len_circular_609473_610222

8. 3-hydroxyacyl-[acyl-carrier-protein] dehydratase (n-C4:0), EC 4.2.1.59, 4.2.1.58, 4.2.1.60, 4.2.1.61
   (R)-3-Hydroxyacyl-[acyl-carrier protein] <=> H2O + But-2-enoyl-[acyl-carrier protein]  (cytosol)

9. (3R)-3-Hydroxybutanoyl-[acyl-carrier-protein] hydro-lyase, EC 2.3.1.85, 2.3.1.86
   D-3-Hydroxyhexanoyl-[acp] <=> H2O + (2E)-Hexenoyl-[acp]  (cytosol)
   Genes: Rectum_out_p_ctg_gfa_seq_fa_len_circular_410467_408845 or Rectum_out_p_ctg_gfa_seq_fa_len_circular_602742_603404

10. Hexanoyl-[acyl-carrier protein]:malonyl-CoA C-acyltransferase(decarboxylating, oxoacyl- and enoyl-reducing), EC 2.3.1.85, 2.3.1.86
   H+ + NADH + (2E)-Hexenoyl-[acp] => NAD + Hexanoyl-ACP  (cytosol)
   Genes: Rectum_out_p_ctg_gfa_seq_fa_len_circular_410467_408845 or Rectum_out_p_ctg_gfa_seq_fa_len_circular_602742_603404 or Rectum_out_p_ctg_gfa_seq_fa_len_circular_609470_610234

11. hexanoyl-[acyl-carrier protein]:malonyl-[acyl-carrier-protein] C-acyltransferase (decarboxylating), EC 2.3.1.179, 2.3.1.41
   H+ + Hexanoyl-ACP + Malonyl-acyl-carrierprotein- => CO2 + 3-oxooctanoyl-acp + ACP  (cytosol)
   Genes: Rectum_out_p_ctg_gfa_seq_fa_len_circular_410467_408845 or Rectum_out_p_ctg_gfa_seq_fa_len_circular_600766_601677 or Rectum_out_p_ctg_gfa_seq_fa_len_circular_602742_603404 or Rectum_out_p_ctg_gfa_seq_fa_len_circular_603468_604691

12. Hexanoyl-[acyl-carrier protein]:oxoacyl- and enoyl-reducing and thioester-hydrolysing), EC 1.3.1.10, 1.3.1.104, 1.3.1.39
   H+ + NADPH + (2E)-Hexenoyl-[acp] => NADP + Hexanoyl-ACP  (cytosol)
   Genes: Rectum_out_p_ctg_gfa_seq_fa_len_circular_602742_603404 or Rectum_out_p_ctg_gfa_seq_fa_len_circular_609473_610222

13. (3R)-3-Hydroxypalmitoyl-[acyl-carrier-protein] hydro-lyase, EC 2.3.1.85, 2.3.1.86
   R-3-hydroxypalmitoyl-acyl-carrierprotein- <=> H2O + (2E)-Hexadecenoyl-[acp]  (cytosol)
   Genes: Rectum_out_p_ctg_gfa_seq_fa_len_circular_410467_408845 or Rectum_out_p_ctg_gfa_seq_fa_len_circular_602742_603404

14. Hexadecanoyl-[acyl-carrier protein]:malonyl-CoA C-acyltransferase(decarboxylating, oxoacyl- and enoyl-reducing), EC 2.3.1.85, 2.3.1.86
   H+ + NADH + (2E)-Hexadecenoyl-[acp] => NAD + hexadecanoyl-acp  (cytosol)
   Genes: Rectum_out_p_ctg_gfa_seq_fa_len_circular_410467_408845 or Rectum_out_p_ctg_gfa_seq_fa_len_circular_602742_603404 or Rectum_out_p_ctg_gfa_seq_fa_len_circular_609470_610234

15. Hexadecanoyl-[acyl-carrier protein:malonyl-CoA C-acyltransferase(decarboxylating, oxoacyl- and enoyl-reducing and thioester-hydrolysing), EC 1.3.1.39, 1.3.1.10
   H+ + NADPH + (2E)-Hexadecenoyl-[acp] => NADP + hexadecanoyl-acp  (cytosol)
   Genes: Rectum_out_p_ctg_gfa_seq_fa_len_circular_602742_603404 or Rectum_out_p_ctg_gfa_seq_fa_len_circular_609473_610222

16. trans hexadecenoyl-[acp] reductase, EC 1.3.1.9
   H+ + NADH + (2E)-Hexadecenoyl-[acp] => NAD + Palmitoyl-ACP  (cytosol)
   Genes: Rectum_out_p_ctg_gfa_seq_fa_len_circular_609470_610234

17. trans hexadecenoyl-[acp] reductase (NADPH, B-specific), EC 1.3.1.10, 1.3.1.104, 1.3.1.39
   H+ + NADPH + (2E)-Hexadecenoyl-[acp] <=> NADP + Palmitoyl-ACP  (cytosol)
   Genes: Rectum_out_p_ctg_gfa_seq_fa_len_circular_609473_610222

18. (3R)-3-Hydroxybutanoyl-[acyl-carrier-protein] hydro-lyase, EC 2.3.1.85, 2.3.1.86
   (R)-3-Hydroxydecanoyl-[acyl-carrier protein] <=> H2O + (2E)-Decenoyl-[acp]  (cytosol)
   Genes: Rectum_out_p_ctg_gfa_seq_fa_len_circular_410467_408845 or Rectum_out_p_ctg_gfa_seq_fa_len_circular_602742_603404

19. Decanoyl-[acyl-carrier protein]:malonyl-CoA C-acyltransferase(decarboxylating, oxoacyl- and enoyl-reducing), EC 2.3.1.85, 2.3.1.86
   H+ + NADH + (2E)-Decenoyl-[acp] => NAD + Decanoyl-ACP  (cytosol)
   Genes: Rectum_out_p_ctg_gfa_seq_fa_len_circular_410467_408845 or Rectum_out_p_ctg_gfa_seq_fa_len_circular_602742_603404 or Rectum_out_p_ctg_gfa_seq_fa_len_circular_609470_610234

20. Decanoyl-[acyl-carrier protein]:malonyl-[acyl-carrier-protein] C-acyltransferase (decarboxylating), EC 2.3.1.179, 2.3.1.41
   H+ + Decanoyl-ACP + Malonyl-acyl-carrierprotein- => CO2 + 3-oxododecanoyl-acp + ACP  (cytosol)
   Genes: Rectum_out_p_ctg_gfa_seq_fa_len_circular_410467_408845 or Rectum_out_p_ctg_gfa_seq_fa_len_circular_600766_601677 or Rectum_out_p_ctg_gfa_seq_fa_len_circular_602742_603404 or Rectum_out_p_ctg_gfa_seq_fa_len_circular_603468_604691

21. fatty-acyl-ACP hydrolase, EC 3.1.2.14
   H2O + Decanoyl-ACP => H+ + ACP + Decanoate  (cytosol)

22. Decanoyl-[acyl-carrier protein]:malonyl-CoA C-acyltransferase(decarboxylating, oxoacyl- and enoyl-reducing and thioester-hydrolysing), EC 1.3.1.39, 1.3.1.10
   H+ + NADPH + (2E)-Decenoyl-[acp] => NADP + Decanoyl-ACP  (cytosol)
   Genes: Rectum_out_p_ctg_gfa_seq_fa_len_circular_602742_603404 or Rectum_out_p_ctg_gfa_seq_fa_len_circular_609473_610222

23. (3R)-3-Hydroxybutanoyl-[acyl-carrier-protein] hydro-lyase, EC 2.3.1.85, 2.3.1.86
   (R)-3-Hydroxyoctanoyl-[acyl-carrier protein] => H2O + (2E)-Octenoyl-[acp]  (cytosol)
   Genes: Rectum_out_p_ctg_gfa_seq_fa_len_circular_410467_408845 or Rectum_out_p_ctg_gfa_seq_fa_len_circular_602742_603404

24. Octanoyl-[acyl-carrier protein]:malonyl-CoA C-acyltransferase(decarboxylating, oxoacyl- and enoyl-reducing), EC 2.3.1.85, 2.3.1.86
   H+ + NADH + (2E)-Octenoyl-[acp] => NAD + Octanoyl-ACP  (cytosol)
   Genes: Rectum_out_p_ctg_gfa_seq_fa_len_circular_410467_408845 or Rectum_out_p_ctg_gfa_seq_fa_len_circular_602742_603404 or Rectum_out_p_ctg_gfa_seq_fa_len_circular_609470_610234

25. Octanoyl-[acyl-carrier protein]:malonyl-[acyl-carrier-protein] C-acyltransferase (decarboxylating), EC 2.3.1.179, 2.3.1.41
   H+ + Octanoyl-ACP + Malonyl-acyl-carrierprotein- => CO2 + 3-oxodecanoyl-acp + ACP  (cytosol)
   Genes: Rectum_out_p_ctg_gfa_seq_fa_len_circular_410467_408845 or Rectum_out_p_ctg_gfa_seq_fa_len_circular_600766_601677 or Rectum_out_p_ctg_gfa_seq_fa_len_circular_602742_603404 or Rectum_out_p_ctg_gfa_seq_fa_len_circular_603468_604691

26. fatty-acyl-ACP hydrolase, EC 3.1.2.14
   H2O + Octanoyl-ACP => H+ + ACP + octanoate  (cytosol)

27. Octanoyl-[acyl-carrier protein]:malonyl-CoA C-acyltransferase(decarboxylating, oxoacyl- and enoyl-reducing and thioester-hydrolysing), EC 1.3.1.10, 1.3.1.104, 1.3.1.39
   H+ + NADPH + (2E)-Octenoyl-[acp] => NADP + Octanoyl-ACP  (cytosol)
   Genes: Rectum_out_p_ctg_gfa_seq_fa_len_circular_602742_603404 or Rectum_out_p_ctg_gfa_seq_fa_len_circular_609473_610222

28. (3R)-3-Hydroxypalmitoyl-[acyl-carrier-protein] hydro-lyase, EC 2.3.1.85, 2.3.1.86
   HMA <=> H2O + (2E)-Tetradecenoyl-[acp]  (cytosol)
   Genes: Rectum_out_p_ctg_gfa_seq_fa_len_circular_410467_408845 or Rectum_out_p_ctg_gfa_seq_fa_len_circular_602742_603404

29. Tetradecanoyl-[acyl-carrier protein]:malonyl-CoA C-acyltransferase(decarboxylating, oxoacyl- and enoyl-reducing), EC 2.3.1.85, 2.3.1.86
   H+ + NADH + (2E)-Tetradecenoyl-[acp] => NAD + Myristoyl-ACP  (cytosol)
   Genes: Rectum_out_p_ctg_gfa_seq_fa_len_circular_410467_408845 or Rectum_out_p_ctg_gfa_seq_fa_len_circular_602742_603404 or Rectum_out_p_ctg_gfa_seq_fa_len_circular_609470_610234

30. Tetradecanoyl-[acyl-carrier protein]:malonyl-[acyl-carrier-protein] C-acyltransferase (decarboxylating), EC 2.3.1.179, 2.3.1.41
   H+ + Myristoyl-ACP + Malonyl-acyl-carrierprotein- => CO2 + 3-oxohexadecanoyl-acp + ACP  (cytosol)
   Genes: Rectum_out_p_ctg_gfa_seq_fa_len_circular_410467_408845 or Rectum_out_p_ctg_gfa_seq_fa_len_circular_600766_601677 or Rectum_out_p_ctg_gfa_seq_fa_len_circular_602742_603404 or Rectum_out_p_ctg_gfa_seq_fa_len_circular_603468_604691

31. fatty-acyl-ACP hydrolase, EC 3.1.2.14
   H2O + Myristoyl-ACP => H+ + ACP + Myristic acid  (cytosol)

32. Tetradecanoyl-[acyl-carrier protein]:malonyl-CoA C-acyltransferase(decarboxylating, oxoacyl- and enoyl-reducing and thioester-hydrolysing), EC 1.3.1.39, 1.3.1.10
   H+ + NADPH + (2E)-Tetradecenoyl-[acp] => NADP + Myristoyl-ACP  (cytosol)
   Genes: Rectum_out_p_ctg_gfa_seq_fa_len_circular_602742_603404 or Rectum_out_p_ctg_gfa_seq_fa_len_circular_609473_610222

33. Acyl-[acyl-carrier-protein]:malonyl-[acyl-carrier-protein] C-acyltransferase (decarboxylating), EC 2.3.1.179, 2.3.1.41
   H+ + Malonyl-acyl-carrierprotein- + Acetyl-ACP => CO2 + Acetoacetyl-ACP + ACP  (cytosol)
   Genes: Rectum_out_p_ctg_gfa_seq_fa_len_circular_410467_408845 or Rectum_out_p_ctg_gfa_seq_fa_len_circular_600766_601677 or Rectum_out_p_ctg_gfa_seq_fa_len_circular_602742_603404 or Rectum_out_p_ctg_gfa_seq_fa_len_circular_603468_604691

34. Dodecanoyl-[acyl-carrier protein]: malonyl-CoA C-acyltransferase(decarboxylating, oxoacyl- and enoyl-reducing and thioester-hydrolysing), EC 1.3.1.10, 1.3.1.104, 1.3.1.39
   H+ + NADPH + (2E)-Dodecenoyl-[acp] => NADP + Dodecanoyl-ACP  (cytosol)
   Genes: Rectum_out_p_ctg_gfa_seq_fa_len_circular_602742_603404 or Rectum_out_p_ctg_gfa_seq_fa_len_circular_609473_610222

35. acyl-[acyl-carrier-protein]:NAD+ oxidoreductase, EC 1.3.1.9
   H+ + NADH + trans-2,3-Dehydroacyl-[acyl-carrier protein] => NAD + Acyl-[acyl-carrier protein]  (cytosol)
   Genes: Rectum_out_p_ctg_gfa_seq_fa_len_circular_609470_610234

36. Acyl-[acyl-carrier protein]:NADP+ oxidoreductase (A-specific), EC 1.3.1.10, 1.3.1.104, 1.3.1.39
   H+ + NADPH + trans-2,3-Dehydroacyl-[acyl-carrier protein] => NADP + Acyl-[acyl-carrier protein]  (cytosol)
   Genes: Rectum_out_p_ctg_gfa_seq_fa_len_circular_609473_610222

37. (3R)-3-Hydroxypalmitoyl-[acyl-carrier protein] hydro-lyase, EC 4.2.1.59, 4.2.1.58, 4.2.1.60, 4.2.1.61
   R-3-hydroxypalmitoyl-acyl-carrierprotein- <=> H2O + 2-Hexadecenoyl-[acyl-carrier protein]  (cytosol)

38. rxn07579, EC 1.3.1.9
   H+ + NADH + (2E)-Octadecenoyl-[acp] => NAD + Stearoyl-[acyl-carrier protein]  (cytosol)
   Genes: Rectum_out_p_ctg_gfa_seq_fa_len_circular_609470_610234

39. RXN-9548, EC 3.1.2.14
   H2O + Stearoyl-[acyl-carrier protein] => H+ + ACP + ocdca  (cytosol)

40. 3-hydroxyacyl-[acyl-carrier-protein] dehydratase (n-C12:1), EC 4.2.1.59, 4.2.1.58, 4.2.1.60, 4.2.1.61
   (R)-3-hydroxy-cis-dodec-5-enoyl-[acyl-carrier protein] => H2O + trans-3-cis-5-dodecenoyl-[acyl-carrier protein]  (cytosol)

41. enoyl-[acyl-carrier-protein] reductase (NADH) (n-C12:1), EC 1.3.1.9
   H+ + NADH + trans-3-cis-5-dodecenoyl-[acyl-carrier protein] <=> NAD + cis-dodec-5-enoyl-[acyl-carrier protein]  (cytosol)
   Genes: Rectum_out_p_ctg_gfa_seq_fa_len_circular_609470_610234

42. enoyl-[acyl-carrier-protein] reductase (NADPH) (n-C12:1), EC 1.3.1.39, 1.3.1.10
   H+ + NADPH + trans-3-cis-5-dodecenoyl-[acyl-carrier protein] <=> NADP + cis-dodec-5-enoyl-[acyl-carrier protein]  (cytosol)
   Genes: Rectum_out_p_ctg_gfa_seq_fa_len_circular_609473_610222

43. 3-hydroxyacyl-[acyl-carrier-protein] dehydratase (n-C14:1), EC 4.2.1.59, 4.2.1.58, 4.2.1.60, 4.2.1.61
   (R)-3-hydroxy-cis-myristol-7-eoyl-[acyl-carrier protein] => H2O + trans-3-cis-7-myristoleoyl-[acyl-carrier protein]  (cytosol)

44. enoyl-[acyl-carrier-protein] reductase (NADH) (n-C14:1), EC 1.3.1.9
   H+ + NADH + trans-3-cis-7-myristoleoyl-[acyl-carrier protein] <=> NAD + Tetradecenoyl-ACP  (cytosol)
   Genes: Rectum_out_p_ctg_gfa_seq_fa_len_circular_609470_610234

45. enoyl-[acyl-carrier-protein] reductase (NADPH) (n-C14:1), EC 1.3.1.39, 1.3.1.10
   H+ + NADPH + trans-3-cis-7-myristoleoyl-[acyl-carrier protein] <=> NADP + Tetradecenoyl-ACP  (cytosol)
   Genes: Rectum_out_p_ctg_gfa_seq_fa_len_circular_609473_610222

46. 3-hydroxyacyl-[acyl-carrier-protein] dehydratase (n-C16:1), EC 4.2.1.59, 4.2.1.58, 4.2.1.60, 4.2.1.61
   (R)-3-hydroxy-cis-palm-9-eoyl-[acyl-carrier protein] => H2O + trans-3-cis-9-palmitoleoyl-[acyl-carrier protein]  (cytosol)

47. enoyl-[acyl-carrier-protein] reductase (NADH) (n-C16:1), EC 1.3.1.9
   H+ + NADH + trans-3-cis-9-palmitoleoyl-[acyl-carrier protein] <=> NAD + Hexadecenoyl-ACP  (cytosol)
   Genes: Rectum_out_p_ctg_gfa_seq_fa_len_circular_609470_610234

48. enoyl-[acyl-carrier-protein] reductase (NADPH) (n-C16:1), EC 1.3.1.39, 1.3.1.10
   H+ + NADPH + trans-3-cis-9-palmitoleoyl-[acyl-carrier protein] <=> NADP + Hexadecenoyl-ACP  (cytosol)
   Genes: Rectum_out_p_ctg_gfa_seq_fa_len_circular_609473_610222

49. 3-hydroxyacyl-[acyl-carrier-protein] dehydratase (n-C18:0), EC 4.2.1.59, 4.2.1.58, 4.2.1.60, 4.2.1.61
   R-3-Hydroxyoctadecanoyl-acyl-carrierprotein- => H2O + trans-octadec-2-enoyl-[acyl-carrier protein]  (cytosol)

50. 3-hydroxyacyl-[acyl-carrier-protein] dehydratase (n-C18:1), EC 4.2.1.59, 4.2.1.58, 4.2.1.60, 4.2.1.61
   (R)-3-hydroxy-cis-vacc-11-enoyl-[acyl-carrier protein] => H2O + trans-3-cis-11-vacceoyl-[acyl-carrier protein]  (cytosol)

51. enoyl-[acyl-carrier-protein] reductase (NADH) (n-C18:1), EC 1.3.1.9
   H+ + NADH + trans-3-cis-11-vacceoyl-[acyl-carrier protein] <=> NAD + Octadecenoyl-ACP  (cytosol)
   Genes: Rectum_out_p_ctg_gfa_seq_fa_len_circular_609470_610234

52. enoyl-[acyl-carrier-protein] reductase (NADPH) (n-C18:1), EC 1.3.1.39, 1.3.1.10
   H+ + NADPH + trans-3-cis-11-vacceoyl-[acyl-carrier protein] <=> NADP + Octadecenoyl-ACP  (cytosol)
   Genes: Rectum_out_p_ctg_gfa_seq_fa_len_circular_609473_610222

53. fatty-acyl-ACP hydrolase, EC 3.1.2.14
   H2O + Octadecanoyl-ACP => H+ + ACP + ocdca  (cytosol)